AGORA2 Enterococcus faecium EnGen0305: Fatty acid oxidation
Organism: Enterococcus faecium EnGen0305
14 reactions and 8 genes.

1. O-Acylcarnitine acylhydrolase
   Water + O-Acylcarnitine <=> R total + L-Carnitine + proton  (cytosol)
   Genes: UK3_RS15625

2. Acetyl Coenzyme A Acp Transacylase, EC 2.3.1.38
   acyl carrier protein + Acetyl-CoA <=> Acetyl-ACP + Coenzyme A  (cytosol)
   Genes: UK3_RS13935 and UK3_RS13915

3. fatty-acid-CoA thioesterase (hexadecanoate), EC 3.1.2.2, 3.1.2.22
   Water + Palmitoyl-CoA (n-C16:0CoA) => Coenzyme A + proton + Hexadecanoate (n-C16:0)  (cytosol)
   Genes: WP_002289317.1

4. fatty-acid-CoA thioesterase (octadecanoate), EC 3.1.2.2
   Water + Stearoyl-CoA (n-C18:0CoA) => Coenzyme A + proton + octadecanoate (n-C18:0)  (cytosol)
   Genes: WP_002289317.1

5. fatty-acid-CoA thioesterase (octadecenoate)
   Water + Octadecenoyl-CoA (n-C18:1CoA) => Coenzyme A + proton + octadecenoate (n-C18:1)  (cytosol)
   Genes: WP_002289317.1

6. Palmitoyl Coenzyme A Hydrolase, EC 3.1.2.2
   Water + alpha-Linolenoyl-CoA => Coenzyme A + proton + alpha-linolenate  (cytosol)
   Genes: WP_002289317.1

7. Palmitoyl Coenzyme A Hydrolase, EC 3.1.2.2
   Water + timnodonyl coenzyme A => Coenzyme A + proton + timnodonic acid C20:5, n-3  (cytosol)
   Genes: WP_002289317.1

8. Palmitoyl Coenzyme A Hydrolase, EC 3.1.2.2
   cervonyl coenzyme A + Water => Coenzyme A + cervonic acid, C22:6 n-3 + proton  (cytosol)
   Genes: WP_002289317.1

9. Palmitoyl Coenzyme A Hydrolase, EC 3.1.2.2
   Water + linoleic coenzyme A => Coenzyme A + proton + linoleate  (cytosol)
   Genes: WP_002289317.1

10. Palmitoyl Coenzyme A Hydrolase, EC 3.1.2.2
   Water + gamma-linolenoyl-CoA(4-) => Coenzyme A + proton + gamma-linolenate  (cytosol)
   Genes: WP_002289317.1

11. Palmitoyl Coenzyme A Hydrolase, EC 3.1.2.2
   dihomo-gamma-linolenyl coenzyme A + Water => Coenzyme A + dihomo-gamma-linolenic acid (n-6) + proton  (cytosol)
   Genes: WP_002289317.1

12. Palmitoyl Coenzyme A Hydrolase, EC 3.1.2.2
   arachidonoyl-CoA(4-) + Water => arachidonate + Coenzyme A + proton  (cytosol)
   Genes: WP_002289317.1

13. Malonyl Coenzyme A-Acp Transacylase, EC 2.3.1.85
   acyl carrier protein + Malonyl-CoA <=> Coenzyme A + Malonyl-[acyl-carrier protein]  (cytosol)
   Genes: UK3_RS13925 or WP_002287616.1

14. Palmitoyl-CoA:retinol O-acyltransferase
   O2 + Palmitoyl-CoA (n-C16:0CoA) + All-trans-Retinol => Retinyl Palmitate + Coenzyme A + Water  (cytosol)
   Genes: WP_002291445.1 or UK3_RS10685

Genes: UK3_RS15625, UK3_RS13935, UK3_RS13915, WP_002289317.1, UK3_RS13925, WP_002287616.1, WP_002291445.1, UK3_RS10685